# Biosynthesis of ansamycins - Micromonospora sp. L5
KEGG pathway mil01051
Organism: Micromonospora sp. L5 (Prokaryotes > Bacteria > Actinomycetota > Micromonospora)
Genes are placed on KEGG's reference pathway by orthology. The organism may not use every step.
Class: Metabolism > Metabolism of terpenoids and polyketides

Reactions
* UDP-glucose => UDP-3-ketoglucose. UDP-glucose + NAD+ <=> UDP-3-ketoglucose + NADH + H+ (R06594, EC 1.1.1.-). Catalysed by oxidoreductase: ML5_5913.
* UDP-3-ketoglucose => UDP-kanosamine. UDP-3-ketoglucose + L-Glutamate <=> UDP-kanosamine + 2-Oxoglutarate (R06586, EC 2.6.1.-). Catalysed by 3-amino-5-hydroxybenzoate synthase: ML5_5914.
* UDP-kanosamine <=> Kanosamine (R06587). Catalysed by AHBA synthesis associated protein: ML5_5881, ML5_5912.
* Kanosamine => Kanosamine 6-phosphate. ATP + Kanosamine <=> ADP + Kanosamine 6-phosphate (R06588, EC 2.7.1.179). Catalysed by kanosamine 6-kinase: ML5_5917.
* Aminofructose 6-phosphate => Iminoerythrose 4-phosphate. Aminofructose 6-phosphate + D-Ribose 5-phosphate <=> Iminoerythrose 4-phosphate + Sedoheptulose 7-phosphate (R06590, EC 2.2.1.1). Catalysed by transketolase: ML5_3976, ML5_5095, ML5_6122.
* AminoDAHP => AminoDHQ. AminoDAHP <=> AminoDHQ + Orthophosphate (R06592). Catalysed by 5-deoxy-5-amino-3-dehydroquinate synthase: ML5_5908.
* AminoDHQ => 5-Amino-5-deoxy-3-dehydroshikimate. AminoDHQ <=> 5-Amino-5-deoxy-3-dehydroshikimate + H2O (R06593). Catalysed by 5-deoxy-5-amino-3-dehydroquinate dehydratase: ML5_5915.
* 5-Amino-5-deoxy-3-dehydroshikimate => 3-Amino-5-hydroxybenzoate. 5-Amino-5-deoxy-3-dehydroshikimate <=> 3-Amino-5-hydroxybenzoate + H2O (R06595, EC 4.2.1.144). Catalysed by 3-amino-5-hydroxybenzoate synthase: ML5_5914.

Other genes on the map
* ML5_5905: monooxygenase FAD-binding protein [K16022]
